A KEGG organism pathway
Organism: Thermus oshimai (Prokaryotes > Bacteria > Deinococcota > Thermus) (part 3 of 6)
Derived from the reference map by orthology, which does not show that the pathway is active here.

[Reaction sequence 40 (genes listed for only part of it)]
3) Sirohydrochlorin <=> Cobalt-sirohydrochlorin. Sirohydrochlorin + Cobalt ion <=> Cobalt-sirohydrochlorin + 2 H+ (R05807, EC 4.99.1.3). Catalysed by sirohydrochlorin cobaltochelatase: Theos_2323.
4) Cobalt-sirohydrochlorin <=> Cobalt-factor III. Cobalt-sirohydrochlorin + S-Adenosyl-L-methionine <=> Cobalt-factor III + S-Adenosyl-L-homocysteine (R05808, EC 2.1.1.151). Catalysed by precorrin-2/cobalt-factor-2 C20-methyltransferase: Theos_2319.
5) Cobalt-factor III <=> Cobalt-precorrin 4. S-Adenosyl-L-methionine + Cobalt-factor III + Reduced acceptor <=> S-Adenosyl-L-homocysteine + Cobalt-precorrin 4 + Acceptor (R11580, EC 2.1.1.272). Catalysed by precorrin-3B C17-methyltransferase / cobalt-factor III methyltransferase: Theos_2321.
6) Cobalt-precorrin 4 <=> Cobalt-precorrin 5A. Cobalt-precorrin 4 + S-Adenosyl-L-methionine <=> Cobalt-precorrin 5A + S-Adenosyl-L-homocysteine (R05810, EC 2.1.1.271). Catalysed by precorrin-4/cobalt-precorrin-4 C11-methyltransferase: Theos_2320.
7) Cobalt-precorrin 5A <=> Cobalt-precorrin 5B. Cobalt-precorrin 5A + H2O <=> Cobalt-precorrin 5B + Acetaldehyde (R07772, EC 3.7.1.12). Catalysed by cobalt-precorrin 5A hydrolase: Theos_2322.
8) Cobalt-precorrin 5B <=> Cobalt-precorrin 6. Cobalt-precorrin 5B + S-Adenosyl-L-methionine <=> Cobalt-precorrin 6 + S-Adenosyl-L-homocysteine (R07773, EC 2.1.1.195). Catalysed by cobalt-precorrin-5B (C1)-methyltransferase: Theos_2316.
9) Cobalt-precorrin 6 <=> Cobalt-dihydro-precorrin 6. Reaction R05812. No gene is listed for this step.
10) Cobalt-dihydro-precorrin 6 <=> Cobalt-precorrin 7. Cobalt-dihydro-precorrin 6 + S-Adenosyl-L-methionine <=> Cobalt-precorrin 7 + S-Adenosyl-L-homocysteine + CO2 (R07774, EC 2.1.1.196). Catalysed by precorrin-6B C5,15-methyltransferase / cobalt-precorrin-6B C5,C15-methyltransferase: Theos_2318.
11) Cobalt-precorrin 7 <=> Cobalt-precorrin 8. Cobalt-precorrin 7 + S-Adenosyl-L-methionine <=> Cobalt-precorrin 8 + S-Adenosyl-L-homocysteine (R07775, EC 2.1.1.289). Catalysed by precorrin-6B C5,15-methyltransferase / cobalt-precorrin-6B C5,C15-methyltransferase: Theos_2318.
12) Cobalt-precorrin 8 <=> Cobyrinate (R05814, EC 5.4.99.60). Catalysed by precorrin-8X/cobalt-precorrin-8 methylmutase: Theos_2317.
13) Cobyrinate <=> Cob(II)yrinate a,c diamide. Cobyrinate + 2 L-Glutamine + 2 ATP + 2 H2O <=> Cob(II)yrinate a,c diamide + 2 L-Glutamate + 2 ADP + 2 Orthophosphate (R05815, EC 6.3.5.11). Catalysed by cobyrinic acid a,c-diamide synthase: Theos_2306.

[Reaction sequence 41 (genes listed for only part of it)]
1) GTP <=> Formamidopyrimidine nucleoside triphosphate. GTP + H2O <=> Formamidopyrimidine nucleoside triphosphate (R00428, EC 3.5.4.16). Catalysed by GTP cyclohydrolase IA: Theos_0152.
2) Formamidopyrimidine nucleoside triphosphate <=> 2,5-Diaminopyrimidine nucleoside triphosphate. Formamidopyrimidine nucleoside triphosphate + H2O <=> 2,5-Diaminopyrimidine nucleoside triphosphate + Formate (R05046, EC 3.5.4.16). Catalysed by GTP cyclohydrolase IA: Theos_0152.
3) 2,5-Diaminopyrimidine nucleoside triphosphate <=> 2,5-Diamino-6-(5'-triphosphoryl-3',4'-trihydroxy-2'-oxopentyl)-amino-4-oxopyrimidine (R05048, EC 3.5.4.16). Catalysed by GTP cyclohydrolase IA: Theos_0152.
4) 2,5-Diamino-6-(5'-triphosphoryl-3',4'-trihydroxy-2'-oxopentyl)-amino-4-oxopyrimidine <=> 7,8-Dihydroneopterin 3'-triphosphate. 7,8-Dihydroneopterin 3'-triphosphate + H2O <=> 2,5-Diamino-6-(5'-triphosphoryl-3',4'-trihydroxy-2'-oxopentyl)-amino-4-oxopyrimidine (R04639, EC 3.5.4.16). Catalysed by GTP cyclohydrolase IA: Theos_0152.
5) 7,8-Dihydroneopterin 3'-triphosphate <=> Dihydroneopterin phosphate. Reaction R04638. No gene is listed for this step.
6) Dihydroneopterin phosphate <=> 7,8-Dihydroneopterin. Reaction R04621. No gene is listed for this step.
- Alternative to steps 5-6: 7,8-Dihydroneopterin 3'-triphosphate <=> 7,8-Dihydroneopterin. 7,8-Dihydroneopterin 3'-triphosphate + 3 H2O <=> 7,8-Dihydroneopterin + 3 Orthophosphate (R04620, EC 3.1.3.1). Catalysed by alkaline phosphatase: Theos_2341.
7) 7,8-Dihydroneopterin <=> 6-(Hydroxymethyl)-7,8-dihydropterin. 7,8-Dihydroneopterin <=> Glycolaldehyde + 6-(Hydroxymethyl)-7,8-dihydropterin (R03504, EC 4.1.2.25). Catalysed by 7,8-dihydroneopterin aldolase/epimerase/oxygenase: Theos_2143.
8) 6-(Hydroxymethyl)-7,8-dihydropterin <=> 6-Hydroxymethyl-7,8-dihydropterin diphosphate. ATP + 6-(Hydroxymethyl)-7,8-dihydropterin <=> AMP + 6-Hydroxymethyl-7,8-dihydropterin diphosphate (R03503, EC 2.7.6.3). Catalysed by 2-amino-4-hydroxy-6-hydroxymethyldihydropteridine diphosphokinase: Theos_2027.
9) From the product of step 7: 6-(Hydroxymethyl)-7,8-dihydropterin <=> Dihydropteroate. 6-(Hydroxymethyl)-7,8-dihydropterin + 4-Aminobenzoate <=> Dihydropteroate + H2O (R03066, EC 2.5.1.15). Catalysed by dihydropteroate synthase: Theos_2142.
10) From the product of step 8: 6-Hydroxymethyl-7,8-dihydropterin diphosphate <=> Dihydropteroate. 6-Hydroxymethyl-7,8-dihydropterin diphosphate + 4-Aminobenzoate <=> Diphosphate + Dihydropteroate (R03067, EC 2.5.1.15). Catalysed by dihydropteroate synthase: Theos_2142.
11) Dihydropteroate <=> Dihydrofolate. ATP + Dihydropteroate + L-Glutamate <=> ADP + Orthophosphate + Dihydrofolate (R02237, EC 6.3.2.12, 6.3.2.17). Catalysed by dihydrofolate synthase / folylpolyglutamate synthase: Theos_0505, Theos_2185.
12) Dihydrofolate <=> Tetrahydrofolate. Reaction R00936 or R00939. No gene is listed for this step.

[Reaction sequence 42 (genes listed for only part of it)]
1) 5-Phospho-alpha-D-ribose 1-diphosphate <=> 1-(5-Phospho-D-ribosyl)-ATP. 1-(5-Phospho-D-ribosyl)-ATP + Diphosphate <=> ATP + 5-Phospho-alpha-D-ribose 1-diphosphate (R01071, EC 2.4.2.17). Catalysed by ATP phosphoribosyltransferase: Theos_0239; ATP phosphoribosyltransferase regulatory subunit: Theos_0238.
2) 1-(5-Phospho-D-ribosyl)-ATP <=> Phosphoribosyl-AMP. 1-(5-Phospho-D-ribosyl)-ATP + H2O <=> Phosphoribosyl-AMP + Diphosphate (R04035, EC 3.6.1.31). Catalysed by phosphoribosyl-AMP cyclohydrolase / phosphoribosyl-ATP pyrophosphohydrolase: Theos_1643.
3) Phosphoribosyl-AMP <=> 5-(5-Phospho-D-ribosylaminoformimino)-1-(5-phosphoribosyl)-imidazole-4-carboxamide. Phosphoribosyl-AMP + H2O <=> 5-(5-Phospho-D-ribosylaminoformimino)-1-(5-phosphoribosyl)-imidazole-4-carboxamide (R04037, EC 3.5.4.19). Catalysed by phosphoribosyl-AMP cyclohydrolase / phosphoribosyl-ATP pyrophosphohydrolase: Theos_1643.
4) 5-(5-Phospho-D-ribosylaminoformimino)-1-(5-phosphoribosyl)-imidazole-4-carboxamide <=> N-(5'-Phospho-D-1'-ribulosylformimino)-5-amino-1-(5''-phospho-D-ribosyl)-4-imidazolecarboxamide. Reaction R04640. No gene is listed for this step.
5) N-(5'-Phospho-D-1'-ribulosylformimino)-5-amino-1-(5''-phospho-D-ribosyl)-4-imidazolecarboxamide <=> D-erythro-1-(Imidazol-4-yl)glycerol 3-phosphate. N-(5'-Phospho-D-1'-ribulosylformimino)-5-amino-1-(5''-phospho-D-ribosyl)-4-imidazolecarboxamide + L-Glutamine <=> D-erythro-1-(Imidazol-4-yl)glycerol 3-phosphate + 1-(5'-Phosphoribosyl)-5-amino-4-imidazolecarboxamide + L-Glutamate (R04558, EC 4.3.2.10). Catalysed by imidazole glycerol-phosphate synthase subunit HisF: Theos_1642; imidazole glycerol-phosphate synthase subunit HisH: Theos_0731.
6) D-erythro-1-(Imidazol-4-yl)glycerol 3-phosphate <=> 3-(Imidazol-4-yl)-2-oxopropyl phosphate. D-erythro-1-(Imidazol-4-yl)glycerol 3-phosphate <=> 3-(Imidazol-4-yl)-2-oxopropyl phosphate + H2O (R03457, EC 4.2.1.19). Catalysed by imidazoleglycerol-phosphate dehydratase: Theos_0730.
7) 3-(Imidazol-4-yl)-2-oxopropyl phosphate <=> L-Histidinol phosphate. L-Histidinol phosphate + 2-Oxoglutarate <=> 3-(Imidazol-4-yl)-2-oxopropyl phosphate + L-Glutamate (R03243, EC 2.6.1.9). Catalysed by histidinol-phosphate aminotransferase: Theos_0729, Theos_2329.
8) L-Histidinol phosphate <=> L-Histidinol. L-Histidinol phosphate + H2O <=> L-Histidinol + Orthophosphate (R03013, EC 3.1.3.15). Catalysed by histidinol-phosphatase (PHP family): Theos_1961.
9) L-Histidinol <=> L-Histidinal. L-Histidinol + NAD+ <=> L-Histidinal + NADH + H+ (R03012, EC 1.1.1.23). Catalysed by histidinol dehydrogenase: Theos_1430.
10) L-Histidinal <=> L-Histidine. L-Histidinal + H2O + NAD+ <=> L-Histidine + NADH + H+ (R01163, EC 1.1.1.23). Catalysed by histidinol dehydrogenase: Theos_1430.

[Reaction sequence 43]
1) L-Leucine <=> 4-Methyl-2-oxopentanoate. L-Leucine + 2-Oxoglutarate <=> 4-Methyl-2-oxopentanoate + L-Glutamate (R01090, EC 2.6.1.42). Catalysed by branched-chain amino acid aminotransferase: Theos_0241.
2) 4-Methyl-2-oxopentanoate + Enzyme N6-(lipoyl)lysine => [Dihydrolipoyllysine-residue (2-methylpropanoyl)transferase] S-(3-methylbutanoyl)dihydrolipoyllysine. 4-Methyl-2-oxopentanoate + Thiamin diphosphate <=> 3-Methyl-1-hydroxybutyl-ThPP + CO2 (R07601, EC 1.2.4.4). Catalysed by 2-oxoisovalerate dehydrogenase E1 component subunit alpha: Theos_2100; 2-oxoisovalerate dehydrogenase E1 component subunit beta: Theos_2099. Then: 3-Methyl-1-hydroxybutyl-ThPP + Enzyme N6-(lipoyl)lysine <=> [Dihydrolipoyllysine-residue (2-methylpropanoyl)transferase] S-(3-methylbutanoyl)dihydrolipoyllysine + Thiamin diphosphate (R07602, EC 1.2.4.4). Catalysed by 2-oxoisovalerate dehydrogenase E1 component subunit alpha: Theos_2100; 2-oxoisovalerate dehydrogenase E1 component subunit beta: Theos_2099.
3) [Dihydrolipoyllysine-residue (2-methylpropanoyl)transferase] S-(3-methylbutanoyl)dihydrolipoyllysine <=> 3-Methylbutanoyl-CoA + Enzyme N6-(dihydrolipoyl)lysine. 3-Methylbutanoyl-CoA + Enzyme N6-(dihydrolipoyl)lysine <=> CoA + [Dihydrolipoyllysine-residue (2-methylpropanoyl)transferase] S-(3-methylbutanoyl)dihydrolipoyllysine (R04097, EC 2.3.1.168). Catalysed by 2-oxoisovalerate dehydrogenase E2 component (dihydrolipoyl transacylase): Theos_2096.
4) Enzyme N6-(dihydrolipoyl)lysine <=> Enzyme N6-(lipoyl)lysine. Reaction R07618 (Theos_0131, Theos_2095), as in step 6 of reaction sequence 2.
5) From the product of step 3: 3-Methylbutanoyl-CoA <=> 3-Methylcrotonyl-CoA. 3-Methylbutanoyl-CoA + FAD <=> 3-Methylcrotonyl-CoA + FADH2 (R04095, EC 1.3.8.7). Catalysed by acyl-CoA dehydrogenase: Theos_1176, Theos_1509, Theos_2455.
6) 3-Methylcrotonyl-CoA <=> 3-Methylglutaconyl-CoA. ATP + 3-Methylcrotonyl-CoA + HCO3- <=> ADP + Orthophosphate + 3-Methylglutaconyl-CoA (R04138, EC 6.4.1.4). Catalysed by 3-methylcrotonyl-CoA carboxylase beta subunit: Theos_0644.
7) 3-Methylglutaconyl-CoA <=> (S)-3-Hydroxy-3-methylglutaryl-CoA. (S)-3-Hydroxy-3-methylglutaryl-CoA <=> 3-Methylglutaconyl-CoA + H2O (R02085, EC 4.2.1.18). Catalysed by methylglutaconyl-CoA hydratase: Theos_0776.
8) (S)-3-Hydroxy-3-methylglutaryl-CoA <=> Acetoacetate. (S)-3-Hydroxy-3-methylglutaryl-CoA <=> Acetyl-CoA + Acetoacetate (R01360, EC 4.1.3.4). Catalysed by hydroxymethylglutaryl-CoA lyase: Theos_0336.

[Reaction sequence 44 (genes listed for only part of it)]
1) L-Glutamate <=> L-Glutamyl-tRNA(Glu). tRNA(Glu) + L-Glutamate + ATP <=> L-Glutamyl-tRNA(Glu) + Diphosphate + AMP (R05578, EC 6.1.1.17). Catalysed by glutamyl-tRNA synthetase: Theos_1782.
2) L-Glutamyl-tRNA(Glu) <=> (S)-4-Amino-5-oxopentanoate. Reaction R04109 (Theos_0380), as in step 1 of reaction sequence 9.
3) (S)-4-Amino-5-oxopentanoate <=> 5-Aminolevulinate. Reaction R02272 (Theos_0944), as in step 2 of reaction sequence 9.
4) 5-Aminolevulinate <=> Porphobilinogen. Reaction R00036 (Theos_0346), as in step 3 of reaction sequence 9.
5) Porphobilinogen <=> Hydroxymethylbilane. Reaction R00084 (Theos_2187), as in step 4 of reaction sequence 9.
6) Hydroxymethylbilane <=> Uroporphyrinogen III. Reaction R03165 (Theos_0381, Theos_2299), as in step 5 of reaction sequence 9.
7) Uroporphyrinogen III <=> Coproporphyrinogen III. Reaction R03197 (Theos_1368), as in step 6 of reaction sequence 9.
8) Coproporphyrinogen III <=> Protoporphyrinogen IX. Reaction R03220 or R06895. No gene is listed for this step.
9) Protoporphyrinogen IX <=> Protoporphyrin. Protoporphyrinogen IX + 3 Oxygen <=> Protoporphyrin + 3 Hydrogen peroxide (R03222, EC 1.3.3.4). Catalysed by protoporphyrinogen/coproporphyrinogen III oxidase: Theos_1370.
10) Protoporphyrin <=> Heme. Protoporphyrin + Fe2+ <=> Heme + 2 H+ (R00310, EC 4.98.1.1). Catalysed by protoporphyrin/coproporphyrin ferrochelatase: Theos_1369.

[Reaction sequence 45 (genes listed for only part of it)]
1) GTP <=> 2,5-Diamino-6-(5-phospho-D-ribosylamino)pyrimidin-4(3H)-one. GTP + 4 H2O <=> Formate + 2,5-Diamino-6-(5-phospho-D-ribosylamino)pyrimidin-4(3H)-one + 2 Orthophosphate (R00425, EC 3.5.4.25). Catalysed by 3,4-dihydroxy 2-butanone 4-phosphate synthase / GTP cyclohydrolase II: Theos_1164.
2) 2,5-Diamino-6-(5-phospho-D-ribosylamino)pyrimidin-4(3H)-one <=> 5-Amino-6-(5'-phosphoribosylamino)uracil. 2,5-Diamino-6-(5-phospho-D-ribosylamino)pyrimidin-4(3H)-one + H2O <=> 5-Amino-6-(5'-phosphoribosylamino)uracil + Ammonia (R03459, EC 3.5.4.26). Catalysed by diaminohydroxyphosphoribosylaminopyrimidine deaminase / 5-amino-6-(5-phosphoribosylamino)uracil reductase: Theos_1167.
3) 5-Amino-6-(5'-phosphoribosylamino)uracil <=> 5-Amino-6-(5'-phospho-D-ribitylamino)uracil. 5-Amino-6-(5'-phospho-D-ribitylamino)uracil + NADP+ <=> 5-Amino-6-(5'-phosphoribosylamino)uracil + NADPH + H+ (R03458, EC 1.1.1.193). Catalysed by diaminohydroxyphosphoribosylaminopyrimidine deaminase / 5-amino-6-(5-phosphoribosylamino)uracil reductase: Theos_1167.
4) 5-Amino-6-(5'-phospho-D-ribitylamino)uracil <=> 5-Amino-6-(1-D-ribitylamino)uracil. Reaction R07280. No gene is listed for this step.
5) New starting compound: D-Ribulose 5-phosphate <=> L-3,4-Dihydroxybutan-2-one 4-phosphate. D-Ribulose 5-phosphate <=> L-3,4-Dihydroxybutan-2-one 4-phosphate + Formate (R07281, EC 4.1.99.12). Catalysed by 3,4-dihydroxy 2-butanone 4-phosphate synthase / GTP cyclohydrolase II: Theos_1164.
6) 5-Amino-6-(1-D-ribitylamino)uracil + L-3,4-Dihydroxybutan-2-one 4-phosphate <=> 6,7-Dimethyl-8-(D-ribityl)lumazine. 5-Amino-6-(1-D-ribitylamino)uracil + L-3,4-Dihydroxybutan-2-one 4-phosphate <=> 6,7-Dimethyl-8-(D-ribityl)lumazine + 2 H2O + Orthophosphate (R04457, EC 2.5.1.78). Catalysed by 6,7-dimethyl-8-ribityllumazine synthase: Theos_1966.
7) 6,7-Dimethyl-8-(D-ribityl)lumazine <=> Riboflavin. 2 6,7-Dimethyl-8-(D-ribityl)lumazine <=> Riboflavin + 5-Amino-6-(1-D-ribitylamino)uracil (R00066, EC 2.5.1.9). Catalysed by riboflavin synthase: Theos_1165.
8) Riboflavin <=> FMN. ATP + Riboflavin <=> ADP + FMN (R00549, EC 2.7.1.26). Catalysed by riboflavin kinase / FMN adenylyltransferase: Theos_0755.
9) FMN <=> FAD. ATP + FMN <=> Diphosphate + FAD (R00161, EC 2.7.7.2). Catalysed by riboflavin kinase / FMN adenylyltransferase: Theos_0755.

[Reaction sequence 46 (genes listed for only part of it)]
1) Malonyl-[acyl-carrier protein] <=> Malonyl-[acp] methyl ester. Reaction R09543. No gene is listed for this step.
2) Malonyl-[acp] methyl ester <=> 3-Ketoglutaryl-[acp] methyl ester. Malonyl-[acp] methyl ester + Malonyl-[acyl-carrier protein] <=> 3-Ketoglutaryl-[acp] methyl ester + CO2 + Acyl-carrier protein (R10115, EC 2.3.1.179). Catalysed by 3-oxoacyl-[acyl-carrier-protein] synthase II: Theos_0669.
3) 3-Ketoglutaryl-[acp] methyl ester <=> 3-Hydroxyglutaryl-[acp] methyl ester. 3-Ketoglutaryl-[acp] methyl ester + NADPH + H+ <=> 3-Hydroxyglutaryl-[acp] methyl ester + NADP+ (R10116, EC 1.1.1.100). Catalysed by 3-oxoacyl-[acyl-carrier protein] reductase: Theos_0671, Theos_1082, Theos_1759.
4) 3-Hydroxyglutaryl-[acp] methyl ester <=> Enoylglutaryl-[acp] methyl ester. 3-Hydroxyglutaryl-[acp] methyl ester <=> Enoylglutaryl-[acp] methyl ester + H2O (R10117, EC 4.2.1.59). Catalysed by 3-hydroxyacyl-[acyl-carrier-protein] dehydratase: Theos_0183.
5) Enoylglutaryl-[acp] methyl ester <=> Glutaryl-[acp] methyl ester. Enoylglutaryl-[acp] methyl ester + NADPH + H+ <=> Glutaryl-[acp] methyl ester + NADP+ (R10118, EC 1.3.1.10). Catalysed by enoyl-[acyl-carrier protein] reductase I: Theos_0206.
6) Glutaryl-[acp] methyl ester <=> 3-Ketopimeloyl-[acp] methyl ester. Glutaryl-[acp] methyl ester + Malonyl-[acyl-carrier protein] <=> 3-Ketopimeloyl-[acp] methyl ester + CO2 + Acyl-carrier protein (R10119, EC 2.3.1.179). Catalysed by 3-oxoacyl-[acyl-carrier-protein] synthase II: Theos_0669.
7) 3-Ketopimeloyl-[acp] methyl ester <=> 3-Hydroxypimeloyl-[acp] methyl ester. 3-Ketopimeloyl-[acp] methyl ester + NADPH + H+ <=> 3-Hydroxypimeloyl-[acp] methyl ester + NADP+ (R10120, EC 1.1.1.100). Catalysed by 3-oxoacyl-[acyl-carrier protein] reductase: Theos_0671, Theos_1082, Theos_1759.
8) 3-Hydroxypimeloyl-[acp] methyl ester <=> Enoylpimeloyl-[acp] methyl ester. 3-Hydroxypimeloyl-[acp] methyl ester <=> Enoylpimeloyl-[acp] methyl ester + H2O (R10121, EC 4.2.1.59). Catalysed by 3-hydroxyacyl-[acyl-carrier-protein] dehydratase: Theos_0183.
9) Enoylpimeloyl-[acp] methyl ester <=> Pimeloyl-[acyl-carrier protein] methyl ester. Enoylpimeloyl-[acp] methyl ester + NADPH + H+ <=> Pimeloyl-[acyl-carrier protein] methyl ester + NADP+ (R10122, EC 1.3.1.10). Catalysed by enoyl-[acyl-carrier protein] reductase I: Theos_0206.
10) Pimeloyl-[acyl-carrier protein] methyl ester <=> Pimeloyl-[acyl-carrier protein]. Reaction R09725. No gene is listed for this step.

[Reaction sequence 47 (genes listed for only part of it)]
1) Phenylacetic acid <=> Phenylacetyl-CoA. ATP + Phenylacetic acid + CoA <=> AMP + Diphosphate + Phenylacetyl-CoA (R02539, EC 6.2.1.30). Catalysed by phenylacetate-CoA ligase: Theos_0980, Theos_2457.
2) Phenylacetyl-CoA <=> 2-(1,2-Epoxy-1,2-dihydrophenyl)acetyl-CoA. Phenylacetyl-CoA + Oxygen + NADPH + H+ <=> 2-(1,2-Epoxy-1,2-dihydrophenyl)acetyl-CoA + H2O + NADP+ (R09838, EC 1.14.13.149). Catalysed by ring-1,2-phenylacetyl-CoA epoxidase subunit PaaA: Theos_0990; ring-1,2-phenylacetyl-CoA epoxidase subunit PaaB: Theos_0991; ring-1,2-phenylacetyl-CoA epoxidase subunit PaaC: Theos_0992; ring-1,2-phenylacetyl-CoA epoxidase subunit PaaD: Theos_0993.
3) 2-(1,2-Epoxy-1,2-dihydrophenyl)acetyl-CoA <=> 2-Oxepin-2(3H)-ylideneacetyl-CoA (R09837, EC 5.3.3.18). Catalysed by 2-(1,2-epoxy-1,2-dihydrophenyl)acetyl-CoA isomerase: Theos_0134.
4) 2-Oxepin-2(3H)-ylideneacetyl-CoA <=> 3-Oxo-5,6-dehydrosuberyl-CoA semialdehyde. 2-Oxepin-2(3H)-ylideneacetyl-CoA + H2O <=> 3-Oxo-5,6-dehydrosuberyl-CoA semialdehyde (R09836, EC 3.3.2.12). Catalysed by oxepin-CoA hydrolase / 3-oxo-5,6-dehydrosuberyl-CoA semialdehyde dehydrogenase: Theos_0994.
5) 3-Oxo-5,6-dehydrosuberyl-CoA semialdehyde <=> 3-Oxo-5,6-dehydrosuberyl-CoA. 3-Oxo-5,6-dehydrosuberyl-CoA semialdehyde + NADP+ + H2O <=> 3-Oxo-5,6-dehydrosuberyl-CoA + NADPH + H+ (R09820, EC 1.2.1.91). Catalysed by oxepin-CoA hydrolase / 3-oxo-5,6-dehydrosuberyl-CoA semialdehyde dehydrogenase: Theos_0994.
6) 3-Oxo-5,6-dehydrosuberyl-CoA <=> 5-Carboxy-2-pentenoyl-CoA. 3-Oxo-5,6-dehydrosuberyl-CoA + CoA <=> 5-Carboxy-2-pentenoyl-CoA + Acetyl-CoA (R09839, EC 2.3.1.223). Catalysed by 2-(1,2-epoxy-1,2-dihydrophenyl)acetyl-CoA isomerase: Theos_0134.
7) 5-Carboxy-2-pentenoyl-CoA <=> (3S)-3-Hydroxyadipyl-CoA. Reaction R06942. No gene is listed for this step.
8) (3S)-3-Hydroxyadipyl-CoA <=> 3-Oxoadipyl-CoA. (3S)-3-Hydroxyadipyl-CoA + NAD+ <=> 3-Oxoadipyl-CoA + NADH + H+ (R06941, EC 1.1.1.157). Catalysed by 3-hydroxybutyryl-CoA dehydrogenase: Theos_1281.
9) 3-Oxoadipyl-CoA <=> Succinyl-CoA. Succinyl-CoA + Acetyl-CoA <=> CoA + 3-Oxoadipyl-CoA (R00829, EC 2.3.1.16). Catalysed by acetyl-CoA acyltransferase: Theos_1175, Theos_1530.

[Reaction sequence 48 (genes listed for only part of it)]
1) Glycine <=> L-Serine. Reaction R00945 (Theos_0332), as in step 1 of reaction sequence 23.
2) L-Serine <=> Hydroxypyruvate. L-Serine + Glyoxylate <=> Hydroxypyruvate + Glycine (R00588, EC 2.6.1.45). Catalysed by alanine-glyoxylate transaminase / serine-glyoxylate transaminase / serine-pyruvate transaminase: Theos_2072.
3) Hydroxypyruvate <=> D-Glycerate. D-Glycerate + NAD+ <=> Hydroxypyruvate + NADH + H+ (R01388, EC 1.1.1.26). Catalysed by glyoxylate reductase: Theos_0558.
4) D-Glycerate <=> 2-Phospho-D-glycerate. D-Glycerate + ATP <=> 2-Phospho-D-glycerate + ADP (R08572, EC 2.7.1.165). Catalysed by glycerate 2-kinase: Theos_1806.
5) 2-Phospho-D-glycerate <=> Phosphoenolpyruvate. Reaction R00658 (Theos_0003), as in step 9 of reaction sequence 6.
6) Phosphoenolpyruvate <=> Oxaloacetate. Reaction R00345 (Theos_0883), as in step 3 of reaction sequence 39.
7) Oxaloacetate <=> (S)-Malate. Reaction R00342 (Theos_0764), as in step 10 of reaction sequence 2.
8) (S)-Malate <=> L-Malyl-CoA. Reaction R01256. No gene is listed for this step.
9) L-Malyl-CoA <=> Glyoxylate. Reaction R00473. No gene is listed for this step.
10) Glyoxylate <=> Glycine. Reaction R00588 (Theos_2072), as in step 2 of reaction sequence 48.

[Reaction sequence 49]
1) L-Glutamine <=> Carbamoyl phosphate. 2 ATP + L-Glutamine + HCO3- + H2O <=> 2 ADP + Orthophosphate + L-Glutamate + Carbamoyl phosphate (R00575, EC 6.3.5.5). Catalysed by carbamoyl-phosphate synthase large subunit: Theos_1352; carbamoyl-phosphate synthase small subunit: Theos_0125.
2) Carbamoyl phosphate <=> N-Carbamoyl-L-aspartate. Carbamoyl phosphate + L-Aspartate <=> Orthophosphate + N-Carbamoyl-L-aspartate (R01397, EC 2.1.3.2). Catalysed by aspartate carbamoyltransferase catalytic subunit: Theos_0554.
3) N-Carbamoyl-L-aspartate <=> (S)-Dihydroorotate. (S)-Dihydroorotate + H2O <=> N-Carbamoyl-L-aspartate (R01993, EC 3.5.2.3). Catalysed by dihydroorotase: Theos_0551.
4) (S)-Dihydroorotate <=> Orotate. (S)-Dihydroorotate + Fumarate <=> Orotate + Succinate (R01867, EC 1.3.98.1). Catalysed by dihydroorotate dehydrogenase (fumarate): Theos_1517. Alternatively: (S)-Dihydroorotate + Quinone <=> Orotate + Hydroquinone (R01868, EC 1.3.5.2). Catalysed by dihydroorotate dehydrogenase: Theos_0549.
5) Orotate + 5-Phospho-alpha-D-ribose 1-diphosphate <=> Orotidine 5'-phosphate. Orotidine 5'-phosphate + Diphosphate <=> Orotate + 5-Phospho-alpha-D-ribose 1-diphosphate (R01870, EC 2.4.2.10). Catalysed by orotate phosphoribosyltransferase: Theos_0007.
6) Orotidine 5'-phosphate <=> UMP. Orotidine 5'-phosphate <=> UMP + CO2 (R00965, EC 4.1.1.23). Catalysed by orotidine-5'-phosphate decarboxylase: Theos_0006.

[Reaction sequence 50 (genes listed for only part of it)]
1) Uroporphyrinogen III <=> Precorrin 2. Reaction R03194 (Theos_2303, Theos_2325), as in step 1 of reaction sequence 40.
2) Precorrin 2 <=> Precorrin 3A. S-Adenosyl-L-methionine + Precorrin 2 <=> S-Adenosyl-L-homocysteine + Precorrin 3A + H+ (R03948, EC 2.1.1.130). Catalysed by precorrin-2/cobalt-factor-2 C20-methyltransferase: Theos_2319.
3) Precorrin 3A <=> Precorrin 3B. Reaction R05217. No gene is listed for this step.
4) Precorrin 3B <=> Precorrin 4. S-Adenosyl-L-methionine + Precorrin 3B <=> S-Adenosyl-L-homocysteine + Precorrin 4 (R05180, EC 2.1.1.131). Catalysed by precorrin-3B C17-methyltransferase / cobalt-factor III methyltransferase: Theos_2321.
5) Precorrin 4 <=> Precorrin 5. S-Adenosyl-L-methionine + Precorrin 4 <=> S-Adenosyl-L-homocysteine + Precorrin 5 (R05181, EC 2.1.1.133). Catalysed by precorrin-4/cobalt-precorrin-4 C11-methyltransferase: Theos_2320.
6) Precorrin 5 <=> Precorrin 6X. Reaction R05219. No gene is listed for this step.
7) Precorrin 6X <=> Precorrin 6Y. Reaction R05150. No gene is listed for this step.
8) Precorrin 6Y <=> Precorrin 8X. 2 S-Adenosyl-L-methionine + Precorrin 6Y <=> 2 S-Adenosyl-L-homocysteine + Precorrin 8X + CO2 (R05149, EC 2.1.1.132). Catalysed by precorrin-6B C5,15-methyltransferase / cobalt-precorrin-6B C5,C15-methyltransferase: Theos_2318.
9) Precorrin 8X <=> Hydrogenobyrinate (R05177, EC 5.4.99.61). Catalysed by precorrin-8X/cobalt-precorrin-8 methylmutase: Theos_2317.
10) Hydrogenobyrinate <=> Hydrogenobyrinate a,c diamide. Hydrogenobyrinate + 2 L-Glutamine + 2 ATP + 2 H2O <=> Hydrogenobyrinate a,c diamide + 2 Orthophosphate + 2 L-Glutamate + 2 ADP (R05224, EC 6.3.5.9). Catalysed by cobyrinic acid a,c-diamide synthase: Theos_2306.
11) Hydrogenobyrinate a,c diamide <=> Cob(II)yrinate a,c diamide. Reaction R05227. No gene is listed for this step.

[Reaction sequence 51 (genes listed for only part of it)]
1) Sulfur-carrier protein <=> Adenylyl-[sulfur-carrier protein]. Reaction R07459. No gene is listed for this step.
2) Adenylyl-[sulfur-carrier protein] <=> Thiocarboxy-[sulfur-carrier protein]. [Enzyme]-S-sulfanylcysteine + Adenylyl-[sulfur-carrier protein] + Reduced acceptor <=> AMP + Thiocarboxy-[sulfur-carrier protein] + [Enzyme]-cysteine + Acceptor (R07461, EC 2.8.1.4). Catalysed by tRNA uracil 4-sulfurtransferase: Theos_0251.
3) New starting compound: Glycine <=> Iminoglycine. Glycine + Oxygen <=> Iminoglycine + Hydrogen peroxide (R07463, EC 1.4.3.19). Catalysed by glycine oxidase: Theos_2294.
4) 1-Deoxy-D-xylulose 5-phosphate + Iminoglycine + Thiocarboxy-[sulfur-carrier protein] <=> 2-[(2R,5Z)-2-Carboxy-4-methylthiazol-5(2H)-ylidene]ethyl phosphate. 1-Deoxy-D-xylulose 5-phosphate + Iminoglycine + Thiocarboxy-[sulfur-carrier protein] <=> 2-[(2R,5Z)-2-Carboxy-4-methylthiazol-5(2H)-ylidene]ethyl phosphate + Sulfur-carrier protein + 2 H2O (R10247, EC 2.8.1.10). Catalysed by thiazole synthase: Theos_2295.
5) 2-[(2R,5Z)-2-Carboxy-4-methylthiazol-5(2H)-ylidene]ethyl phosphate <=> 2-(2-Carboxy-4-methylthiazol-5-yl)ethyl phosphate. Reaction R09977. No gene is listed for this step.
6) New starting compound: Aminoimidazole ribotide <=> 4-Amino-2-methyl-5-(phosphooxymethyl)pyrimidine. Aminoimidazole ribotide + S-Adenosyl-L-methionine <=> 4-Amino-2-methyl-5-(phosphooxymethyl)pyrimidine + 5'-Deoxyadenosine + L-Methionine + Formate + CO (R03472, EC 4.1.99.17). Catalysed by phosphomethylpyrimidine synthase: Theos_2293.
7) 4-Amino-2-methyl-5-(phosphooxymethyl)pyrimidine <=> 4-Amino-5-hydroxymethyl-2-methylpyrimidine diphosphate. ATP + 4-Amino-2-methyl-5-(phosphooxymethyl)pyrimidine <=> ADP + 4-Amino-5-hydroxymethyl-2-methylpyrimidine diphosphate (R04509, EC 2.7.4.7). Catalysed by hydroxymethylpyrimidine/phosphomethylpyrimidine kinase: Theos_2290.
8) 4-Amino-5-hydroxymethyl-2-methylpyrimidine diphosphate + 2-(2-Carboxy-4-methylthiazol-5-yl)ethyl phosphate <=> Thiamin monophosphate. 4-Amino-5-hydroxymethyl-2-methylpyrimidine diphosphate + 2-(2-Carboxy-4-methylthiazol-5-yl)ethyl phosphate <=> Thiamin monophosphate + Diphosphate + CO2 (R10712, EC 2.5.1.3). Catalysed by thiamine-phosphate pyrophosphorylase: Theos_2297.
9) Thiamin monophosphate <=> Thiamin diphosphate. ATP + Thiamin monophosphate <=> ADP + Thiamin diphosphate (R00617, EC 2.7.4.16). Catalysed by thiamine-monophosphate kinase: Theos_0727.

[Reaction sequence 52 (genes listed for only part of it)]
1) Phosphoenolpyruvate + D-Erythrose 4-phosphate <=> 2-Dehydro-3-deoxy-D-arabino-heptonate 7-phosphate. Phosphoenolpyruvate + D-Erythrose 4-phosphate + H2O <=> 2-Dehydro-3-deoxy-D-arabino-heptonate 7-phosphate + Orthophosphate (R01826, EC 2.5.1.54). Catalysed by 3-deoxy-7-phosphoheptulonate synthase: Theos_0576; 3-deoxy-7-phosphoheptulonate synthase / chorismate mutase: Theos_1586.
2) 2-Dehydro-3-deoxy-D-arabino-heptonate 7-phosphate <=> 3-Dehydroquinate. 2-Dehydro-3-deoxy-D-arabino-heptonate 7-phosphate <=> 3-Dehydroquinate + Orthophosphate (R03083, EC 4.2.3.4). Catalysed by 3-dehydroquinate synthase: Theos_0432.
3) 3-Dehydroquinate <=> 3-Dehydroshikimate. 3-Dehydroquinate <=> 3-Dehydroshikimate + H2O (R03084, EC 4.2.1.10). Catalysed by 3-dehydroquinate dehydratase II: Theos_0490.
4) 3-Dehydroshikimate <=> Shikimate. Reaction R02413. No gene is listed for this step.
5) Shikimate <=> Shikimate 3-phosphate. ATP + Shikimate <=> ADP + Shikimate 3-phosphate (R02412, EC 2.7.1.71). Catalysed by shikimate kinase: Theos_0433.
6) Shikimate 3-phosphate <=> 5-O-(1-Carboxyvinyl)-3-phosphoshikimate. Phosphoenolpyruvate + Shikimate 3-phosphate <=> Orthophosphate + 5-O-(1-Carboxyvinyl)-3-phosphoshikimate (R03460, EC 2.5.1.19). Catalysed by 3-phosphoshikimate 1-carboxyvinyltransferase: Theos_1763.
7) 5-O-(1-Carboxyvinyl)-3-phosphoshikimate <=> Chorismate. 5-O-(1-Carboxyvinyl)-3-phosphoshikimate <=> Chorismate + Orthophosphate (R01714, EC 4.2.3.5). Catalysed by chorismate synthase: Theos_0434, Theos_1557.

[Reaction sequence 53 (genes listed for only part of it)]
1) L-Aspartate <=> 4-Phospho-L-aspartate. Reaction R00480 (Theos_0762), as in step 1 of reaction sequence 7.
2) 4-Phospho-L-aspartate <=> L-Aspartate 4-semialdehyde. Reaction R02291 (Theos_0771), as in step 2 of reaction sequence 7.
3) L-Aspartate 4-semialdehyde <=> (2S,4S)-4-Hydroxy-2,3,4,5-tetrahydrodipicolinate. L-Aspartate 4-semialdehyde + Pyruvate <=> (2S,4S)-4-Hydroxy-2,3,4,5-tetrahydrodipicolinate + H2O (R10147, EC 4.3.3.7). Catalysed by 4-hydroxy-tetrahydrodipicolinate synthase: Theos_0969.
4) (2S,4S)-4-Hydroxy-2,3,4,5-tetrahydrodipicolinate <=> 2,3,4,5-Tetrahydrodipicolinate. Reaction R04198 or R04199. No gene is listed for this step.
5) 2,3,4,5-Tetrahydrodipicolinate <=> N-Succinyl-2-L-amino-6-oxoheptanedioate. Reaction R04365. No gene is listed for this step.
6) N-Succinyl-2-L-amino-6-oxoheptanedioate <=> N-Succinyl-LL-2,6-diaminoheptanedioate. N-Succinyl-LL-2,6-diaminoheptanedioate + 2-Oxoglutarate <=> N-Succinyl-2-L-amino-6-oxoheptanedioate + L-Glutamate (R04475, EC 2.6.1.17). Catalysed by N-succinyldiaminopimelate aminotransferase: Theos_0950.
7) N-Succinyl-LL-2,6-diaminoheptanedioate <=> LL-2,6-Diaminoheptanedioate. N-Succinyl-LL-2,6-diaminoheptanedioate + H2O <=> Succinate + LL-2,6-Diaminoheptanedioate (R02734, EC 3.5.1.18). Catalysed by succinyl-diaminopimelate desuccinylase: Theos_2448.
8) LL-2,6-Diaminoheptanedioate <=> meso-2,6-Diaminoheptanedioate. Reaction R02735. No gene is listed for this step.
9) meso-2,6-Diaminoheptanedioate <=> L-Lysine. meso-2,6-Diaminoheptanedioate <=> L-Lysine + CO2 (R00451, EC 4.1.1.20). Catalysed by diaminopimelate decarboxylase: Theos_2432.

[Reaction sequence 54 (genes listed for only part of it)]
1) Cob(II)yrinate a,c diamide <=> Adenosyl cobyrinate a,c diamide. 2 ATP + 2 Cob(II)yrinate a,c diamide + [Reduced NADPH---hemoprotein reductase] <=> 2 Triphosphate + 2 Adenosyl cobyrinate a,c diamide + [Oxidized NADPH---hemoprotein reductase] (R12184, EC 2.5.1.17). Catalysed by cob(I)alamin adenosyltransferase: Theos_2041; cob(I)alamin adenosyltransferase: Theos_2310.
2) Adenosyl cobyrinate a,c diamide <=> Adenosyl cobyrinate hexaamide. Adenosyl cobyrinate a,c diamide + 4 L-Glutamine + 4 ATP + 4 H2O <=> Adenosyl cobyrinate hexaamide + 4 L-Glutamate + 4 Orthophosphate + 4 ADP (R05225, EC 6.3.5.10). Catalysed by adenosylcobyric acid synthase: Theos_2331.
3) Adenosyl cobyrinate hexaamide <=> Adenosyl cobinamide. ATP + Adenosyl cobyrinate hexaamide + (R)-1-Aminopropan-2-ol <=> ADP + Orthophosphate + Adenosyl cobinamide (R07302, EC 6.3.1.10). Catalysed by adenosylcobinamide-phosphate synthase: Theos_2326.
4) Adenosyl cobinamide <=> Adenosyl cobinamide phosphate. Reaction R05221 or R06558. No gene is listed for this step.
- Alternative to steps 3-4: Adenosyl cobyrinate hexaamide <=> Adenosyl cobinamide phosphate. Adenosyl cobyrinate hexaamide + D-1-Aminopropan-2-ol O-phosphate + ATP <=> Adenosyl cobinamide phosphate + ADP + Orthophosphate (R06529, EC 6.3.1.10). Catalysed by adenosylcobinamide-phosphate synthase: Theos_2326.
5) Adenosyl cobinamide phosphate <=> Adenosine-GDP-cobinamide. Reaction R05222. No gene is listed for this step.
6) New starting compound: Dimethylbenzimidazole <=> N1-(5-Phospho-alpha-D-ribosyl)-5,6-dimethylbenzimidazole. Nicotinate D-ribonucleotide + Dimethylbenzimidazole <=> Nicotinate + N1-(5-Phospho-alpha-D-ribosyl)-5,6-dimethylbenzimidazole + H+ (R04148, EC 2.4.2.21). Catalysed by nicotinate-nucleotide--dimethylbenzimidazole phosphoribosyltransferase: Theos_2313.
7) N1-(5-Phospho-alpha-D-ribosyl)-5,6-dimethylbenzimidazole <=> alpha-Ribazole. Reaction R04594. No gene is listed for this step.
8) Adenosine-GDP-cobinamide + alpha-Ribazole <=> Cobamide coenzyme. Cobamide coenzyme + GMP <=> Adenosine-GDP-cobinamide + alpha-Ribazole (R05223, EC 2.7.8.26). Catalysed by adenosylcobinamide-GDP ribazoletransferase: Theos_2311.

[Reaction sequence 55 (genes listed for only part of it)]
1) Oxaloacetate + Propanoyl-CoA <=> 2-Methylcitrate. 2-Methylcitrate + CoA <=> Propanoyl-CoA + Oxaloacetate + H2O (R00931, EC 2.3.3.5). Catalysed by 2-methylcitrate synthase: Theos_0502.
2) 2-Methylcitrate <=> 2-Methyl-trans-aconitate. Reaction R11263. No gene is listed for this step.
3) 2-Methyl-trans-aconitate <=> (Z)-But-2-ene-1,2,3-tricarboxylate. Reaction R11264. No gene is listed for this step.
4) (Z)-But-2-ene-1,2,3-tricarboxylate <=> (2S,3R)-3-Hydroxybutane-1,2,3-tricarboxylate. (2S,3R)-3-Hydroxybutane-1,2,3-tricarboxylate <=> (Z)-But-2-ene-1,2,3-tricarboxylate + H2O (R04425, EC 4.2.1.99). Catalysed by aconitate hydratase A / 2-methylisocitrate dehydratase: Theos_1424.
5) (2S,3R)-3-Hydroxybutane-1,2,3-tricarboxylate <=> Succinate. (2S,3R)-3-Hydroxybutane-1,2,3-tricarboxylate <=> Pyruvate + Succinate (R00409, EC 4.1.3.30). Catalysed by isocitrate/methylisocitrate lyase: Theos_0115.
6) Succinate <=> Fumarate. Reaction R02164 (Theos_1659, Theos_1658, Theos_1661, Theos_1660), as in step 8 of reaction sequence 2.
7) Fumarate <=> (S)-Malate. Reaction R01082 (Theos_0784), as in step 9 of reaction sequence 2.
8) (S)-Malate <=> Oxaloacetate. Reaction R00342 (Theos_0764), as in step 10 of reaction sequence 2.

[Reaction sequence 56 (genes listed for only part of it)]
1) UDP <=> dUDP. Reaction R02018 (Theos_0365, Theos_1645, Theos_2351, Theos_1540, Theos_2350), as in step 7 of reaction sequence 10.
2) dUDP <=> dUTP. Reaction R02331 (Theos_2156), as in step 8 of reaction sequence 10.
3) dUTP <=> dUMP. Reaction R02100. No gene is listed for this step.
4) dUMP <=> dTMP. 5,10-Methylenetetrahydrofolate + dUMP + NADPH + H+ <=> Tetrahydrofolate + dTMP + NADP+ (R06613, EC 2.1.1.148). Catalysed by thymidylate synthase (FAD): Theos_0616.
5) dTMP <=> dTDP. ATP + dTMP <=> ADP + dTDP (R02094, EC 2.7.4.9). Catalysed by dTMP kinase: Theos_1680.
6) dTDP <=> dTTP. ATP + dTDP <=> ADP + dTTP (R02093, EC 2.7.4.6). Catalysed by nucleoside-diphosphate kinase: Theos_2156.

This pathway is Metabolic pathways - Thermus oshimai.
KEGG pathway tos01100
